UTI89 (AuReMe/MeneVal): 2-methylcitrate cycle II
Organism: an organism or community that the file does not name
4 reactions and 4 genes.

reaction | equation | compartment | EC | gene rule | PMID
4.2.1.99-RXN: aconitate hydratase 2 | (2R,3S)-2-methylisocitrate <-> cis-2-methylaconitate + H2O | cytosol | - | UTI89_C0131 | -
METHYLISOCITRATE-LYASE-RXN: (2S,3R)-3-Hydroxybutane-1,2,3-tricarboxylate pyruvate-lyase | (2R,3S)-2-methylisocitrate <-> succinate + pyruvate | cytosol | - | UTI89_C0363 | -
PROPIONATE--COA-LIGASE-RXN: Propanoate:CoA ligase (AMP-forming) | CoA + propanoate + ATP -> propanoyl-CoA + diphosphate + AMP | cytosol | - | UTI89_C0366 | -
2-METHYLCITRATE-SYNTHASE-RXN: 2-methylcitrate oxaloacetate-lyase | propanoyl-CoA + H2O + oxaloacetate <-> (2S,3S)-2-methylcitrate + CoA + H+ | cytosol | - | UTI89_C0364 | -